One subsystem of output_orthofinder_from_ec042 (PaulineGHG/aucomana), a genome-scale metabolic model of an organism or community that the file does not name: 3 reactions and 2 genes.

1. GDP-mannose 4,6-dehydratase
   GDP-α-D-mannose → GDP-4-dehydro-α-D-rhamnose + H2O  (cytosol)
   Genes: ECIAI1_2128

2. GDP-L-fucose synthetase
   GDP-4-dehydro-α-D-rhamnose → GDP-4-dehydro-6-deoxy-β-L-galactose  (cytosol)
   Genes: ECIAI1_2127

3. GDP-L-fucose synthetase
   GDP-4-dehydro-6-deoxy-β-L-galactose + NADPH + H+ → GDP-β-L-fucose + NADP+  (cytosol)
   Genes: ECIAI1_2127

Subsystem: GDP-L-fucose biosynthesis I (from GDP-D-mannose)